Amino sugar and nucleotide sugar metabolism in Dialister succinatiphilus YIT 11850
Subsystem of 742743.3 (emmamglass/ProbioticsAndWomensHealth), a genome-scale metabolic model of Dialister succinatiphilus YIT 11850. It holds 8 reactions and 7 genes.
The model file names no subsystems; reactions are grouped by the subsystem or pathway that their identifiers have in BiGG, VMH, KEGG or MetaCyc, so a group may be only a fragment of its pathway.
Identifiers like dav:DESACE_07045 are KEGG genes, often of other species, which seem to stand in for this genome's matching genes.

- Undecaprenylphosphate + UDP-L-Ara4FN + H+ ⇌ Undecaprenyl phosphate alpha-L-Ara4FN + UDP in the cytosol. Udp-4-Deoxy-4-Formamido-L-Arabinose:Undecaprenyl-Phosphate 4-Deoxy-4-Formamido-L-Arabinosyltransferase (EC 2.4.2.-, 2.7.8.30), encoded by dav:DESACE_07045.
- UDP-MurNAc + NADP ⇌ UDP-N-acetylglucosamine enolpyruvate + NADPH + H+ in the cytosol. UDP-N-acetylmuramate:NADP+ oxidoreductase (EC 1.1.1.158, 1.3.1.98), encoded by dho:Dia5BBH33_02760 or dho:Dia5BBH33_06490.
- UDP-MurNAc + NAD ⇌ NADH + H+ + UDP-N-acetylglucosamine enolpyruvate in the cytosol. UDP-N-acetylmuramate:NADP+ oxidoreductase (EC 1.1.1.158, 1.3.1.98), encoded by dho:Dia5BBH33_02760 or dho:Dia5BBH33_06490.
- D-Glucosamine phosphate ⇌ D-Glucosamine1-phosphate in the cytosol. Phosphoglucosamine Mutase (EC 5.4.2.10), encoded by dho:Dia5BBH33_06000.
- D-Glucosamine1-phosphate + Acetyl-CoA → CoA + H+ + N-Acetyl-D-glucosamine1-phosphate in the cytosol. Glucosamine-1-Phosphate N-Acetyltransferase (EC 2.3.1.157), encoded by dho:Dia5BBH33_11750.
- N-Acetyl-D-glucosamine1-phosphate + UTP ⇌ UDP-N-acetylglucosamine + PPi in the cytosol. Udp-N-Acetylglucosamine Diphosphorylase (EC 2.7.7.23), encoded by dho:Dia5BBH33_11750.
- UDP-N-acetylglucosamine + Phosphoenolpyruvate → UDP-N-acetylglucosamine enolpyruvate + Phosphate in the cytosol. Phosphoenolpyruvate:Udp-N-Acetyl-D-Glucosamine 1-Carboxyvinyl-Transferase (EC 2.5.1.7), encoded by dho:Dia5BBH33_10400.
- UDP-N-acetylglucosamine ⇌ UDP-N-acetyl-D-mannosamine in the cytosol. UDP-N-acetyl-D-glucosamine 2-epimerase (EC 5.1.3.14), encoded by dho:Dia5BBH33_16240.

Genes: dav:DESACE_07045, dho:Dia5BBH33_02760, dho:Dia5BBH33_06490, dho:Dia5BBH33_11750, dho:Dia5BBH33_10400, dho:Dia5BBH33_06000, dho:Dia5BBH33_16240